One subsystem of BiGGr 562_48251, a genome-scale metabolic model of Escherichia coli (genome 562.48251): 365 reactions and 279 genes (part 3 of 3).
The model file names no subsystems; reactions are grouped by the subsystem or pathway that their identifiers have in BiGG, VMH, KEGG or MetaCyc, so a group may be only a fragment of its pathway.

243. Phosphatidylethanolamine transport via ABC system (n-C14:1, periplasm)
   Phosphatidylethanolamine (ditetradec-7-enoyl, n-C14:1) [cytosol] + ATP(4-) [cytosol] + water [cytosol] => Phosphatidylethanolamine (ditetradec-7-enoyl, n-C14:1) [periplasm] + ADP(3-) [cytosol] + hydron [cytosol] + hydrogenphosphate [cytosol]
   Genes: HDIPCFJB_03037

244. phosphatidylethanolamine transport via ABC system (n-C16:0, periplasm)
   ATP(4-) [cytosol] + water [cytosol] + 1,2-dihexadecanoyl-sn-glycero-3-phosphoethanolamine zwitterion [cytosol] => ADP(3-) [cytosol] + hydron [cytosol] + 1,2-dihexadecanoyl-sn-glycero-3-phosphoethanolamine zwitterion [periplasm] + hydrogenphosphate [cytosol]
   Genes: HDIPCFJB_03037

245. Phosphatidylethanolamine transport via ABC system (n-C16:1, periplasm)
   Phosphatidylethanolamine (dihexadec-9enoyl, n-C16:1) [cytosol] + ATP(4-) [cytosol] + water [cytosol] => Phosphatidylethanolamine (dihexadec-9enoyl, n-C16:1) [periplasm] + ADP(3-) [cytosol] + hydron [cytosol] + hydrogenphosphate [cytosol]
   Genes: HDIPCFJB_03037

246. Phosphatidylglycerol transport via ABC system (n-C14:0, periplasm)
   Phosphatidylglycerol (ditetradecanoyl, n-C14:0) [cytosol] + ATP(4-) [cytosol] + water [cytosol] => Phosphatidylglycerol (ditetradecanoyl, n-C14:0) [periplasm] + ADP(3-) [cytosol] + hydron [cytosol] + hydrogenphosphate [cytosol]
   Genes: HDIPCFJB_03037

247. Phosphatidylglycerol transport via ABC system (n-C14:1, periplasm)
   Phosphatidylglycerol (ditetradec-7-enoyl, n-C14:1) [cytosol] + ATP(4-) [cytosol] + water [cytosol] => Phosphatidylglycerol (ditetradec-7-enoyl, n-C14:1) [periplasm] + ADP(3-) [cytosol] + hydron [cytosol] + hydrogenphosphate [cytosol]
   Genes: HDIPCFJB_03037

248. 1,2 diacylglycerol transport via flipping (periplasm to cytoplasm, n-C14:0)
   1,2 ditetradecanoylglycerol [periplasm] => 1,2 ditetradecanoylglycerol [cytosol]

249. Phosphatidylglycerol transport via ABC system (n-C18:0, periplasm)
   Phosphatidylglycerol (dioctadecanoyl, n-C18:0) [cytosol] + ATP(4-) [cytosol] + water [cytosol] => Phosphatidylglycerol (dioctadecanoyl, n-C18:0) [periplasm] + ADP(3-) [cytosol] + hydron [cytosol] + hydrogenphosphate [cytosol]
   Genes: HDIPCFJB_03037

250. 1,2 diacylglycerol transport via flipping (periplasm to cytoplasm, n-C16:0)
   1,2-dipalmitoyl-sn-glycerol [periplasm] => 1,2-dipalmitoyl-sn-glycerol [cytosol]

251. Phosphatidylglycerol transport via ABC system (n-C18:1, periplasm)
   Phosphatidylglycerol (dioctadec-11-enoyl, n-C18:1) [cytosol] + ATP(4-) [cytosol] + water [cytosol] => Phosphatidylglycerol (dioctadec-11-enoyl, n-C18:1) [periplasm] + ADP(3-) [cytosol] + hydron [cytosol] + hydrogenphosphate [cytosol]
   Genes: HDIPCFJB_03037

252. Phosphatidylglycerophosphate transport via ABC system (n-C14:1, periplasm)
   Phosphatidylglycerophosphate (ditetradec-7-enoyl, n-C14:1) [cytosol] + ATP(4-) [cytosol] + water [cytosol] => Phosphatidylglycerophosphate (ditetradec-7-enoyl, n-C14:1) [periplasm] + ADP(3-) [cytosol] + hydron [cytosol] + hydrogenphosphate [cytosol]
   Genes: HDIPCFJB_03037

253. Phosphatidylglycerophosphate transport via ABC system (n-C16:0, periplasm)
   Phosphatidylglycerophosphate (dihexadecanoyl, n-C16:0) [cytosol] + ATP(4-) [cytosol] + water [cytosol] => Phosphatidylglycerophosphate (dihexadecanoyl, n-C16:0) [periplasm] + ADP(3-) [cytosol] + hydron [cytosol] + hydrogenphosphate [cytosol]
   Genes: HDIPCFJB_03037

254. 1,2 diacylglycerol transport via flipping (periplasm to cytoplasm, n-C18:0)
   1,2-dioctadecanoyl-sn-glycerol [periplasm] => 1,2-dioctadecanoyl-sn-glycerol [cytosol]

255. Phosphatidylglycerophosphate transport via ABC system (n-C18:0, periplasm)
   Phosphatidylglycerophosphate (dioctadecanoyl, n-C18:0) [cytosol] + ATP(4-) [cytosol] + water [cytosol] => Phosphatidylglycerophosphate (dioctadecanoyl, n-C18:0) [periplasm] + ADP(3-) [cytosol] + hydron [cytosol] + hydrogenphosphate [cytosol]
   Genes: HDIPCFJB_03037

256. phosphatidate transport via ABC system (n-C14:0, periplasm)
   ATP(4-) [cytosol] + water [cytosol] + 1,2-dimyrsitoylphosphatidate(2-) [cytosol] => ADP(3-) [cytosol] + hydron [cytosol] + 1,2-dimyrsitoylphosphatidate(2-) [periplasm] + hydrogenphosphate [cytosol]
   Genes: HDIPCFJB_03037

257. 1,2 diacylglycerol transport via flipping (periplasm to cytoplasm, n-C12:0)
   1,2-dilauroyl-sn-glycerol [periplasm] => 1,2-dilauroyl-sn-glycerol [cytosol]

258. Phosphatidylglycerol transport via ABC system (n-C12:0, periplasm)
   Phosphatidylglycerol (didodecanoyl, n-C12:0) [cytosol] + ATP(4-) [cytosol] + water [cytosol] => Phosphatidylglycerol (didodecanoyl, n-C12:0) [periplasm] + ADP(3-) [cytosol] + hydron [cytosol] + hydrogenphosphate [cytosol]
   Genes: HDIPCFJB_03037

259. Phosphatidylethanolamine transport via ABC system (n-C14:0, periplasm)
   Phosphatidylethanolamine (ditetradecanoyl, n-C14:0) [cytosol] + ATP(4-) [cytosol] + water [cytosol] => Phosphatidylethanolamine (ditetradecanoyl, n-C14:0) [periplasm] + ADP(3-) [cytosol] + hydron [cytosol] + hydrogenphosphate [cytosol]
   Genes: HDIPCFJB_03037

260. 2-Acyl-sn-glycero-3-phosphoethanolamine (n-C14:0) transporter via facilitated diffusion (periplasm)
   PE(0:0/14:0) [periplasm] => PE(0:0/14:0) [cytosol]
   Genes: HDIPCFJB_01009

261. 2-Acyl-sn-glycero-3-phosphoethanolamine (n-C16:0) transporter via facilitated diffusion (periplasm)
   2-hexadecanoyl-sn-glycero-3-phosphoethanolamine zwitterion [periplasm] => 2-hexadecanoyl-sn-glycero-3-phosphoethanolamine zwitterion [cytosol]
   Genes: HDIPCFJB_01009

262. 2-Acyl-sn-glycero-3-phosphoethanolamine (n-C18:0) transporter via facilitated diffusion (periplasm)
   2-octadecanoyl-sn-glycero-3-phosphoethanolamine [periplasm] => 2-octadecanoyl-sn-glycero-3-phosphoethanolamine [cytosol]
   Genes: HDIPCFJB_01009

263. 2-Acyl-sn-glycero-3-phosphoethanolamine (n-C14:1) transporter via facilitated diffusion (periplasm)
   2-Acyl-sn-glycero-3-phosphoethanolamine (n-C14:1) [periplasm] => 2-Acyl-sn-glycero-3-phosphoethanolamine (n-C14:1) [cytosol]
   Genes: HDIPCFJB_01009

264. 2-Acyl-sn-glycero-3-phosphoethanolamine (n-C16:1) transporter via facilitated diffusion (periplasm)
   2-Acyl-sn-glycero-3-phosphoethanolamine (n-C16:1) [periplasm] => 2-Acyl-sn-glycero-3-phosphoethanolamine (n-C16:1) [cytosol]
   Genes: HDIPCFJB_01009

265. 2-Acyl-sn-glycero-3-phosphatidate (n-C16:1) transporter via facilitated diffusion (periplasm)
   2-hexadec-9-enoyl-sn-glycerol 3-phosphate [periplasm] => 2-hexadec-9-enoyl-sn-glycerol 3-phosphate [cytosol]
   Genes: HDIPCFJB_01009

266. 2-Acyl-sn-glycero-3-phosphatidate (n-C18:1) transporter via facilitated diffusion (periplasm)
   2-octadec-11-enoyl-sn-glycerol 3-phosphate [periplasm] => 2-octadec-11-enoyl-sn-glycerol 3-phosphate [cytosol]
   Genes: HDIPCFJB_01009

267. 2-Acyl-sn-glycero-3-phosphoglycerol (n-C12:0) transporter via facilitated diffusion (periplasm)
   2-Acyl-sn-glycero-3-phosphoglycerol (n-C12:0) [periplasm] => 2-Acyl-sn-glycero-3-phosphoglycerol (n-C12:0) [cytosol]
   Genes: HDIPCFJB_01009

268. Phosphatidate transport via ABC system (n-C14:1, periplasm)
   1,2-ditetradec-7-enoyl-sn-glycerol 3-phosphate [cytosol] + ATP(4-) [cytosol] + water [cytosol] => 1,2-ditetradec-7-enoyl-sn-glycerol 3-phosphate [periplasm] + ADP(3-) [cytosol] + hydron [cytosol] + hydrogenphosphate [cytosol]
   Genes: HDIPCFJB_03037

269. Phosphatidate transport via ABC system (n-C16:1, periplasm)
   1,2-dihexadec-9-enoyl-sn-glycerol 3-phosphate [cytosol] + ATP(4-) [cytosol] + water [cytosol] => 1,2-dihexadec-9-enoyl-sn-glycerol 3-phosphate [periplasm] + ADP(3-) [cytosol] + hydron [cytosol] + hydrogenphosphate [cytosol]
   Genes: HDIPCFJB_03037

270. Phosphatidate transport via ABC system (n-C18:0, periplasm)
   1,2-dioctadecanoyl-sn-glycerol 3-phosphate [cytosol] + ATP(4-) [cytosol] + water [cytosol] => 1,2-dioctadecanoyl-sn-glycerol 3-phosphate [periplasm] + ADP(3-) [cytosol] + hydron [cytosol] + hydrogenphosphate [cytosol]
   Genes: HDIPCFJB_03037

271. Phosphatidylethanolamine transport via ABC system (n-C12:0, periplasm)
   Phosphatidylethanolamine (didodecanoyl, n-C12:0) [cytosol] + ATP(4-) [cytosol] + water [cytosol] => Phosphatidylethanolamine (didodecanoyl, n-C12:0) [periplasm] + ADP(3-) [cytosol] + hydron [cytosol] + hydrogenphosphate [cytosol]
   Genes: HDIPCFJB_03037

272. phosphatidylethanolamine transport via ABC system (n-C18:0, periplasm)
   ATP(4-) [cytosol] + water [cytosol] + 1,2-distearoylphosphatidylethanolamine zwitterion [cytosol] => ADP(3-) [cytosol] + hydron [cytosol] + 1,2-distearoylphosphatidylethanolamine zwitterion [periplasm] + hydrogenphosphate [cytosol]
   Genes: HDIPCFJB_03037

273. Thiol:disulfide reductase (DsbC)
   Protein disulfide isomerase II (oxidized) [periplasm] + Fused thiol:disulfide interchange protein (reduced) [cytosol] => Protein disulfide isomerase II (reduced) [periplasm] + Fused thiol:disulfide interchange protein (oxidized) [cytosol]
   Genes: HDIPCFJB_00934 and HDIPCFJB_04397

274. L-Cysteinylglycine (Cys-Gly) transport via ABC system (periplasm)
   ATP(4-) [cytosol] + L-cysteinylglycine zwitterion [periplasm] + water [cytosol] => ADP(3-) [cytosol] + L-cysteinylglycine zwitterion [cytosol] + hydron [cytosol] + hydrogenphosphate [cytosol]
   Genes: HDIPCFJB_00173 and HDIPCFJB_00175 and HDIPCFJB_00174 and HDIPCFJB_00177 and HDIPCFJB_00176

275. 2-Acyl-sn-glycero-3-phosphoethanolamine (n-C18:1) transporter via facilitated diffusion (periplasm)
   2-Acyl-sn-glycero-3-phosphoethanolamine (n-C18:1) [periplasm] => 2-Acyl-sn-glycero-3-phosphoethanolamine (n-C18:1) [cytosol]
   Genes: HDIPCFJB_01009

276. 2-Acyl-sn-glycero-3-phosphatidate (n-C14:0) transporter via facilitated diffusion (periplasm)
   2-tetradecanoyl-sn-glycerol 3-phosphate [periplasm] => 2-tetradecanoyl-sn-glycerol 3-phosphate [cytosol]
   Genes: HDIPCFJB_01009

277. 2-Acyl-sn-glycero-3-phosphatidate (n-C16:0) transporter via facilitated diffusion (periplasm)
   2-hexadecanoyl-sn-glycerol 3-phosphate [periplasm] => 2-hexadecanoyl-sn-glycerol 3-phosphate [cytosol]
   Genes: HDIPCFJB_01009

278. 2-Acyl-sn-glycero-3-phosphatidate (n-C18:0) transporter via facilitated diffusion (periplasm)
   2-octadecanoyl-sn-glycerol 3-phosphate [periplasm] => 2-octadecanoyl-sn-glycerol 3-phosphate [cytosol]
   Genes: HDIPCFJB_01009

279. 2-Acyl-sn-glycero-3-phosphatidate (n-C14:1) transporter via facilitated diffusion (periplasm)
   2-tetradec-7-enoyl-sn-glycerol 3-phosphate [periplasm] => 2-tetradec-7-enoyl-sn-glycerol 3-phosphate [cytosol]
   Genes: HDIPCFJB_01009

280. Phosphatidylethanolamine transport via ABC system (n-C18:1, periplasm)
   Phosphatidylethanolamine (dioctadec-11-enoyl, n-C18:1) [cytosol] + ATP(4-) [cytosol] + water [cytosol] => Phosphatidylethanolamine (dioctadec-11-enoyl, n-C18:1) [periplasm] + ADP(3-) [cytosol] + hydron [cytosol] + hydrogenphosphate [cytosol]
   Genes: HDIPCFJB_03037

281. 1,2 diacylglycerol transport via flipping (periplasm to cytoplasm, n-C16:1)
   1,2-di-palmitoleoyl-2-sn-glycerol [periplasm] => 1,2-di-palmitoleoyl-2-sn-glycerol [cytosol]

282. 1,2 diacylglycerol transport via flipping (periplasm to cytoplasm, n-C18:1)
   1,2-di-[(11Z)-octadecenoyl]glycerol [periplasm] => 1,2-di-[(11Z)-octadecenoyl]glycerol [cytosol]

283. Thiol:disulfide reductase (DsbG)
   Fused thiol:disulfide interchange protein (reduced) [cytosol] + Periplasmic disulfide isomerase/thiol-disulphide oxidase (oxidized) [periplasm] => Fused thiol:disulfide interchange protein (oxidized) [cytosol] + Periplasmic disulfide isomerase/thiol-disulphide oxidase (reduced) [periplasm]
   Genes: HDIPCFJB_03404 and HDIPCFJB_04397

284. Na+/Propionate symporter (periplasm)
   sodium(1+) [periplasm] + propionate [periplasm] => sodium(1+) [cytosol] + propionate [cytosol]
   Genes: HDIPCFJB_02941

285. D-xylonate reversible tranposrt (periplasm)
   D-xylonate [periplasm] <=> D-xylonate [cytosol]

286. 2-Deoxy-D-glucose transport via PEP:Pyr PTS (periplasm)
   2-deoxy-D-glucopyranose [periplasm] + phosphonatoenolpyruvate [cytosol] => 2-deoxy-D-glucopyranose 6-phosphate(2-) [cytosol] + pyruvate [cytosol]
   Genes: HDIPCFJB_01427 and HDIPCFJB_02047 and HDIPCFJB_02045 and HDIPCFJB_01426 and HDIPCFJB_02046

287. arbutin transport via PEP:Pyr PTS (periplasm)
   hydroquinone O-beta-D-glucopyranoside [periplasm] + phosphonatoenolpyruvate [cytosol] => arbutin 6-phosphate(2-) [cytosol] + pyruvate [cytosol]
   Genes: HDIPCFJB_01132 and HDIPCFJB_01426 and HDIPCFJB_01427

288. pyridoxal import
   pyridoxal [periplasm] => pyridoxal [cytosol]

289. Na+/ 2,3-Dioxo-L-gulonate symport (periplasm)
   2,3-diketogulonate [periplasm] + sodium(1+) [periplasm] => 2,3-diketogulonate [cytosol] + sodium(1+) [cytosol]
   Genes: HDIPCFJB_00138 and HDIPCFJB_00136 and HDIPCFJB_00137

290. pyridoxine import
   pyridoxine [periplasm] => pyridoxine [cytosol]

291. pyridoxamine import
   pyridoxaminium(1+) [periplasm] => pyridoxaminium(1+) [cytosol]

292. chitobiose transport via PEP:Pyr PTS (periplasm)
   N,N'-diacetylchitobiose [periplasm] + phosphonatoenolpyruvate [cytosol] => diacetylchitobiose-6'-phosphate(2-) [cytosol] + pyruvate [cytosol]
   Genes: (HDIPCFJB_02126 and HDIPCFJB_02127 and HDIPCFJB_02128) and HDIPCFJB_01427 and HDIPCFJB_01426

293. F- efflux transport
   fluoride [cytosol] => fluoride [periplasm]
   Genes: HDIPCFJB_03385

294. 2,3-dihydroxypropane 1-sulfonate transporter
   3-sulfopropanediol(1-) [cytosol] => 3-sulfopropanediol(1-) [periplasm]
   Genes: HDIPCFJB_04668

295. sulfoquinovose transporter
   6-sulfo-alpha-D-quinovose(1-) [periplasm] => 6-sulfo-alpha-D-quinovose(1-) [cytosol]
   Genes: HDIPCFJB_04669

296. Quinate transport (periplasm)
   (-)-quinic acid [periplasm] <=> (-)-quinic acid [cytosol]

297. sn-Glycerol 2-phosphate transport via ABC system (periplasm)
   ATP(4-) [cytosol] + glycerol 2-phosphate(2-) [periplasm] + water [cytosol] => ADP(3-) [cytosol] + glycerol 2-phosphate(2-) [cytosol] + hydron [cytosol] + hydrogenphosphate [cytosol]
   Genes: HDIPCFJB_00315 and HDIPCFJB_00312 and HDIPCFJB_00314 and HDIPCFJB_00313

298. cystine efflux transport
   L-cystine [cytosol] => L-cystine [periplasm]
   Genes: HDIPCFJB_04596

299. FAD transporter, periplasm
   Flavin adenine dinucleotide oxidized [cytosol] => Flavin adenine dinucleotide oxidized [periplasm]
   Genes: HDIPCFJB_01885

300. pseudouridine transport via permease
   pseudouridine [periplasm] => pseudouridine [cytosol]
   Genes: HDIPCFJB_01662

301. Methane Transport(periplasm)
   methane [cytosol] => methane [periplasm]

302. FMN transporter, periplasm
   FMN [cytosol] => FMN [periplasm]
   Genes: HDIPCFJB_01885

303. copper transport out via permease (no H+)
   copper(1+) [cytosol] => copper(1+) [periplasm]
   Genes: HDIPCFJB_00459 or HDIPCFJB_03593 or HDIPCFJB_02521 or HDIPCFJB_03435 or HDIPCFJB_04374 or HDIPCFJB_00901 or HDIPCFJB_03150

304. CO2 transporter via diffusion (periplasm)
   carbon dioxide [periplasm] <=> carbon dioxide [cytosol]
   Genes: none (spontaneous)

305. acetaldehyde reversible transport (periplasm)
   acetaldehyde [periplasm] <=> acetaldehyde [cytosol]
   Genes: none (spontaneous)

306. formaldehyde transport via diffusion (periplasm)
   formaldehyde [periplasm] <=> formaldehyde [cytosol]
   Genes: none (spontaneous)

307. h2s transport (periplasm)
   hydrogen sulfide [cytosol] => hydrogen sulfide [periplasm]
   Genes: none (spontaneous)

308. hydrogen transport diffusion (periplasm)
   dihydrogen [periplasm] <=> dihydrogen [cytosol]
   Genes: none (spontaneous)

309. Methanol reversible transport via diffusion (periplasm)
   methanol [periplasm] <=> methanol [cytosol]
   Genes: none (spontaneous)

310. ethanol reversible transport via diffusion (periplasm)
   ethanol [periplasm] <=> ethanol [cytosol]
   Genes: none (spontaneous)

311. Dimethyl sulfoxide transport via diffusion (periplasm)
   dimethyl sulfoxide [periplasm] <=> dimethyl sulfoxide [cytosol]
   Genes: none (spontaneous)

312. D-allose transport via ABC system (periplasm)
   aldehydo-D-allose [periplasm] + ATP(4-) [cytosol] + water [cytosol] => ADP(3-) [cytosol] + aldehydo-D-allose [cytosol] + hydron [cytosol] + hydrogenphosphate [cytosol]
   Genes: GAP

313. 2-O-alpha-mannosyl-D-glycerate transport via PEP:Pyr PTS (periplasm)
   2-(alpha-D-mannosyl)-D-glycerate [periplasm] + phosphonatoenolpyruvate [cytosol] => 2-O-(6-phospho-alpha-D-mannosyl)-D-glycerate [cytosol] + pyruvate [cytosol]
   Genes: GAP

314. Galactitol transport via PEP:Pyr PTS (periplasm)
   galactitol [periplasm] + phosphonatoenolpyruvate [cytosol] => galactitol 1-phosphate(2-) [cytosol] + pyruvate [cytosol]
   Genes: GAP

315. Transport of poly-?-1,6-N-acetyl-D-glucosamine (poly-?-1,6-N-acetyl-D-glucosamine synthase)
   Poly-?-1,6-N-acetyl-D-glucosamine [cytosol] => Poly-?-1,6-N-acetyl-D-glucosamine [periplasm]
   Genes: GAP

316. methylpshophonic acid abc transporter
   ATP(4-) [cytosol] + water [cytosol] + methylphosphonate(1-) [periplasm] => ADP(3-) [cytosol] + hydron [cytosol] + methylphosphonate(1-) [cytosol] + hydrogenphosphate [cytosol]
   Genes: GAP

317. L-valine transport via ABC system (periplasm)
   ATP(4-) [cytosol] + water [cytosol] + L-valine zwitterion [periplasm] => ADP(3-) [cytosol] + hydron [cytosol] + hydrogenphosphate [cytosol] + L-valine zwitterion [cytosol]
   Genes: HDIPCFJB_00308 and HDIPCFJB_00309 and HDIPCFJB_00305 and HDIPCFJB_00310 and HDIPCFJB_00311

318. L-valine transport out via proton antiport (periplasm)
   hydron [periplasm] + L-valine zwitterion [cytosol] => hydron [cytosol] + L-valine zwitterion [periplasm]
   Genes: (HDIPCFJB_01166 and HDIPCFJB_01167) or HDIPCFJB_04392

319. L-valine reversible transport via proton symport (periplasm)
   hydron [periplasm] + L-valine zwitterion [periplasm] => hydron [cytosol] + L-valine zwitterion [cytosol]
   Genes: HDIPCFJB_03658

320. L-alanine transport via ABC system (periplasm)
   L-alanine [periplasm] + ATP(4-) [cytosol] + water [cytosol] => ADP(3-) [cytosol] + L-alanine [cytosol] + hydron [cytosol] + hydrogenphosphate [cytosol]
   Genes: HDIPCFJB_00311 and HDIPCFJB_00309 and HDIPCFJB_00310 and HDIPCFJB_00305 and HDIPCFJB_00308

321. L-alanine export via facilited diffusion
   L-alanine [cytosol] => L-alanine [periplasm]
   Genes: HDIPCFJB_01180

322. L-alanine transport in via sodium symport (periplasm)
   L-alanine [periplasm] + sodium(1+) [periplasm] => L-alanine [cytosol] + sodium(1+) [cytosol]
   Genes: HDIPCFJB_04084

323. L-alanine transport in via proton symport (periplasm)
   L-alanine [periplasm] + hydron [periplasm] => L-alanine [cytosol] + hydron [cytosol]
   Genes: HDIPCFJB_04324 or HDIPCFJB_04403

324. L-cysteine uptake via ABC system (periplasm), EC 3.6.3.21
   ATP(4-) [cytosol] + L-cysteine zwitterion [periplasm] + water [cytosol] => ADP(3-) [cytosol] + L-cysteine zwitterion [cytosol] + hydron [cytosol] + hydrogenphosphate [cytosol]
   Genes: HDIPCFJB_01948 and HDIPCFJB_01946 and HDIPCFJB_01949

325. L-cysteine export via ABC system (cytoplasm to periplasm), EC 3.6.3.21
   ATP(4-) [cytosol] + L-cysteine zwitterion [cytosol] + water [cytosol] => ADP(3-) [cytosol] + L-cysteine zwitterion [periplasm] + hydron [cytosol] + hydrogenphosphate [cytosol]
   Genes: HDIPCFJB_03062 and HDIPCFJB_03063

326. L-cysteine export via facilitated transport
   L-cysteine zwitterion [cytosol] => L-cysteine zwitterion [periplasm]
   Genes: HDIPCFJB_01265 or HDIPCFJB_02350

327. L-leucine transport via ABC system (periplasm)
   ATP(4-) [cytosol] + water [cytosol] + L-leucine zwitterion [periplasm] => ADP(3-) [cytosol] + hydron [cytosol] + L-leucine zwitterion [cytosol] + hydrogenphosphate [cytosol]
   Genes: (HDIPCFJB_00310 and HDIPCFJB_00305 and HDIPCFJB_00308 and HDIPCFJB_00311 and HDIPCFJB_00309) or (HDIPCFJB_00307 and HDIPCFJB_00309 and HDIPCFJB_00310 and HDIPCFJB_00308 and HDIPCFJB_00311)

328. L-leucine transport out via proton antiport (periplasm)
   hydron [periplasm] + L-leucine zwitterion [cytosol] => hydron [cytosol] + L-leucine zwitterion [periplasm]
   Genes: HDIPCFJB_02068 or HDIPCFJB_04392

329. L-leucine reversible transport via proton symport (periplasm)
   hydron [periplasm] + L-leucine zwitterion [periplasm] => hydron [cytosol] + L-leucine zwitterion [cytosol]
   Genes: HDIPCFJB_03658

330. L-methionine transport via ABC system (periplasm)
   ATP(4-) [cytosol] + water [cytosol] + L-methionine [periplasm] => ADP(3-) [cytosol] + hydron [cytosol] + L-methionine [cytosol] + hydrogenphosphate [cytosol]
   Genes: HDIPCFJB_03897 and HDIPCFJB_03898 and HDIPCFJB_03896

331. L-methionine tranport out via proton antiport (periplasm)
   hydron [periplasm] + L-methionine [cytosol] => hydron [cytosol] + L-methionine [periplasm]
   Genes: HDIPCFJB_02068 or HDIPCFJB_04392

332. L-serine via sodium symport (periplasm)
   sodium(1+) [periplasm] + L-serine [periplasm] => sodium(1+) [cytosol] + L-serine [cytosol]
   Genes: HDIPCFJB_00654

333. L-serine export via facilitated transport
   L-serine [cytosol] => L-serine [periplasm]
   Genes: HDIPCFJB_02350

334. L-serine reversible transport via proton symport (periplasm)
   hydron [periplasm] + L-serine [periplasm] => hydron [cytosol] + L-serine [cytosol]
   Genes: HDIPCFJB_01049 or HDIPCFJB_00629

335. L-isoleucine transport via ABC system (periplasm)
   ATP(4-) [cytosol] + water [cytosol] + L-isoleucine zwitterion [periplasm] => ADP(3-) [cytosol] + hydron [cytosol] + L-isoleucine zwitterion [cytosol] + hydrogenphosphate [cytosol]
   Genes: HDIPCFJB_00309 and HDIPCFJB_00310 and HDIPCFJB_00305 and HDIPCFJB_00308 and HDIPCFJB_00311

336. L-isoleucine transport out via proton antiport (periplasm)
   hydron [periplasm] + L-isoleucine zwitterion [cytosol] => hydron [cytosol] + L-isoleucine zwitterion [periplasm]
   Genes: HDIPCFJB_04392

337. L-isoleucine reversible transport via proton symport (periplasm)
   hydron [periplasm] + L-isoleucine zwitterion [periplasm] => hydron [cytosol] + L-isoleucine zwitterion [cytosol]
   Genes: HDIPCFJB_03658

338. spermidine transport via ABC system (periplasm), EC 3.6.3.31
   ATP(4-) [cytosol] + water [cytosol] + spermidine(3+) [periplasm] => ADP(3-) [cytosol] + hydron [cytosol] + hydrogenphosphate [cytosol] + spermidine(3+) [cytosol]
   Genes: (HDIPCFJB_02839 and HDIPCFJB_02772 and HDIPCFJB_02838 and HDIPCFJB_02771) or (HDIPCFJB_02459 and HDIPCFJB_02460 and HDIPCFJB_02461 and HDIPCFJB_02462)

339. spermidine transport out via proton antiport (periplasm)
   hydron [periplasm] + spermidine(3+) [cytosol] => hydron [cytosol] + spermidine(3+) [periplasm]
   Genes: HDIPCFJB_02266 and HDIPCFJB_02267

340. Reduced glutathione via ABC system (periplasm)
   ATP(4-) [cytosol] + glutathionate(1-) [periplasm] + water [cytosol] => ADP(3-) [cytosol] + glutathionate(1-) [cytosol] + hydron [cytosol] + hydrogenphosphate [cytosol]
   Genes: HDIPCFJB_03124 and HDIPCFJB_03125 and HDIPCFJB_03126 and HDIPCFJB_03123

341. glutathione export via ABC system (cytoplasm to periplasm)
   ATP(4-) [cytosol] + glutathionate(1-) [cytosol] + water [cytosol] => ADP(3-) [cytosol] + glutathionate(1-) [periplasm] + hydron [cytosol] + hydrogenphosphate [cytosol]
   Genes: HDIPCFJB_03063 and HDIPCFJB_03062

342. glycine transport in via sodium symport (periplasm)
   glycine [periplasm] + sodium(1+) [periplasm] => glycine [cytosol] + sodium(1+) [cytosol]
   Genes: HDIPCFJB_04084

343. glycine transport via facillitated diffusion
   glycine [cytosol] <=> glycine [periplasm]
   Genes: HDIPCFJB_04616

344. glycine transport in via proton symport (periplasm)
   glycine [periplasm] + hydron [periplasm] => glycine [cytosol] + hydron [cytosol]
   Genes: HDIPCFJB_02064 or HDIPCFJB_04324

345. beta-alanine transport in via proton symport (periplasm)
   beta-alanine [periplasm] + hydron [periplasm] => beta-alanine [cytosol] + hydron [cytosol]
   Genes: HDIPCFJB_04324

346. D-alanine transport in via proton symport (periplasm)
   D-alanine [periplasm] + hydron [periplasm] => D-alanine [cytosol] + hydron [cytosol]
   Genes: HDIPCFJB_04324

347. L-galactonate transport via proton symport (periplasm)
   L-galactonate [periplasm] + hydron [periplasm] => L-galactonate [cytosol] + hydron [cytosol]
   Genes: HDIPCFJB_04144

348. thymine transport out via proton antiport (periplasm)
   hydron [periplasm] + thymine [cytosol] => hydron [cytosol] + thymine [periplasm]

349. ethanolamine transport in via proton symport
   ethanolaminium(1+) [periplasm] + hydron [periplasm] => ethanolaminium(1+) [cytosol] + hydron [cytosol]

350. L-alanyl-L-glutamate transport in via proton symport (periplasm)
   L-alanyl-L-glutamate(1-) [periplasm] + hydron [periplasm] => L-alanyl-L-glutamate(1-) [cytosol] + hydron [cytosol]
   Genes: HDIPCFJB_02231 or HDIPCFJB_00247 or HDIPCFJB_04403 or HDIPCFJB_03313

351. L-alanyl-D-glutamate transport in via proton symport (periplasm)
   L-alanyl-D-glutamate(1-) [periplasm] + hydron [periplasm] => L-alanyl-D-glutamate(1-) [cytosol] + hydron [cytosol]
   Genes: HDIPCFJB_03313 or HDIPCFJB_02231 or HDIPCFJB_00247 or HDIPCFJB_04403

352. Biotin transport via proton symport (periplasm)
   biotinate [periplasm] + hydron [periplasm] => biotinate [cytosol] + hydron [cytosol]

353. D-tartrate transport via proton symport (3 H) (periplasm)
   3 hydron [periplasm] + D-tartrate(2-) [periplasm] => 3 hydron [cytosol] + D-tartrate(2-) [cytosol]
   Genes: HDIPCFJB_04411

354. quorum signal AI-2 exporter
   (2R,4S)-2-methyltetrahydrofuran-2,3,3,4-tetrol [cytosol] => (2R,4S)-2-methyltetrahydrofuran-2,3,3,4-tetrol [periplasm]
   Genes: HDIPCFJB_02265

355. autoinducer-2 ABC transporter
   ATP(4-) [cytosol] + water [cytosol] + (2R,4S)-2-methyltetrahydrofuran-2,3,3,4-tetrol [periplasm] => ADP(3-) [cytosol] + hydron [cytosol] + (2R,4S)-2-methyltetrahydrofuran-2,3,3,4-tetrol [cytosol] + hydrogenphosphate [cytosol]
   Genes: HDIPCFJB_02367 and HDIPCFJB_02370 and HDIPCFJB_02368 and HDIPCFJB_02369

356. cholate transport via proton antiport
   Cholate c [cytosol] + hydron [periplasm] => Cholate c [periplasm] + hydron [cytosol]
   Genes: HDIPCFJB_04172

357. 4-hydroxybenzoate transport out via antiporter
   4-hydroxybenzoate [cytosol] + hydron [periplasm] => 4-hydroxybenzoate [periplasm] + hydron [cytosol]
   Genes: HDIPCFJB_00509 and HDIPCFJB_00508

358. Indole transport via proton symport, irreversible (periplasm)
   hydron [periplasm] + 3H-indole [periplasm] => hydron [cytosol] + 3H-indole [cytosol]
   Genes: HDIPCFJB_00582

359. 1-O-methyl-Beta-D-glucuronate transport via proton symport (periplasm)
   1-O-methyl-Beta-D-glucuronate [periplasm] + hydron [periplasm] => 1-O-methyl-Beta-D-glucuronate [cytosol] + hydron [cytosol]
   Genes: HDIPCFJB_02250

360. uric acid transporter
   hydron [periplasm] + 7H-purine-2,6,8-triol [periplasm] => hydron [cytosol] + 7H-purine-2,6,8-triol [cytosol]
   Genes: HDIPCFJB_00940

361. D-xylose transport in via proton symport (periplasm)
   hydron [periplasm] + D-xylopyranose [periplasm] => hydron [cytosol] + D-xylopyranose [cytosol]
   Genes: GAP

362. uridine transport in via proton symport (periplasm)
   hydron [periplasm] + uridine [periplasm] => hydron [cytosol] + uridine [cytosol]
   Genes: GAP

363. S-methylmethionine permease (periplasm)
   hydron [periplasm] + S-methyl-L-methionine [periplasm] => hydron [cytosol] + S-methyl-L-methionine [cytosol]
   Genes: GAP

364. Fructoselysine transport via proton symport (periplasm)
   fructosyllysine(1+) [periplasm] + hydron [periplasm] => fructosyllysine(1+) [cytosol] + hydron [cytosol]
   Genes: GAP

365. psicoselysine transport via proton symport (periplasm)
   hydron [periplasm] + psicosyllysine(1+) [periplasm] => hydron [cytosol] + psicosyllysine(1+) [cytosol]
   Genes: GAP

Subsystem: Transport, Inner Membrane